Organism: Mus musculus
Category: Metabolic

## Summary
A triglyceride (TG, triacylglycerol, TAG, or triacylglyceride) is an ester derived from glycerol and three fatty acids. Triglycerides are the main constituents of body fat in humans and other animals, as well as vegetable fat. They are also present in the blood to enable the bidirectional transference of adipose fat and blood glucose from the liver, and are a major component of human skin oils (Wikipedia). De novo biosynthesis of triglycerides is also known as the phosphatidic acid pathway, and it is mainly associated with the liver and adipose tissue. All membrane-localized enzymes are coloured dark green in the image. First, dihydroxyacetone phosphate (or glycerone phosphate) from glycolysis is used by the cytosolic enzyme glycerol-3-phosphate dehydrogenase [NAD(+)] to synthesize sn-glycerol 3-phosphate. Second, the mitochondrial outer membrane enzyme glycerol-3-phosphate acyltransferase esterifies an acyl-group to the sn-1 position of sn-glycerol 3-phosphate to form 1-acyl-sn-glycerol 3-phosphate (lysophosphatidic acid or LPA). The next three steps are localized to the endoplasmic reticulum membrane. The enzyme 1-acyl-sn-glycerol-3-phosphate acyltransferase converts LPA into phosphatidic acid (1,2-diacyl-sn-glycerol 3-phosphate) by esterifying an acyl-group to the sn-2 position of the glycerol backbone. Next, magnesium-dependent phosphatidate phosphatase catalyzes the conversion of phosphatidic acid into diacylglycerol. Last, the enzyme diacylglycerol O-acyltransferase synthesizes triacylglycerol from diacylglycerol and a fatty acyl-CoA.

## Proteins
Diacylglycerol O-acyltransferase 1 (Dgat1, Q9Z2A7); Glycerol-3-phosphate acyltransferase 1, mitochondrial (Gpam, Q61586); Phosphatidate phosphatase LPIN1 (Lpin1, Q91ZP3); 1-acyl-sn-glycerol-3-phosphate acyltransferase beta (Agpat2, Q8K3K7); Glycerol-3-phosphate dehydrogenase [NAD(+)], cytoplasmic (Gpd1, P13707)

## Metabolites
Clupanodonoyl-CoA; Coenzyme A; DG(18:3(9Z,12Z,15Z)/22:0/0:0); Dihydroxyacetone phosphate; Docosanoyl-CoA; Glycerol 3-phosphate; Hydrogen Ion; LPA(18:3(9Z,12Z,15Z)/0:0); NAD; NADH; PA(18:3(9Z,12Z,15Z)/22:0); Phosphate; TG(18:3(9Z,12Z,15Z)/22:0/22:5(7Z,10Z,13Z,16Z,19Z)); Water; alpha-Linolenoyl-CoA

## Reactions and transport
1. NADH + Dihydroxyacetone phosphate + Hydrogen Ion => NAD + Glycerol 3-phosphate; catalyst: Glycerol-3-phosphate dehydrogenase [NAD(+)], cytoplasmic (Gpd1)
2. alpha-Linolenoyl-CoA + Glycerol 3-phosphate => Coenzyme A + LPA(18:3(9Z,12Z,15Z)/0:0); catalyst: Glycerol-3-phosphate acyltransferase 1, mitochondrial (Gpam)
3. Transport: LPA(18:3(9Z,12Z,15Z)/0:0) [Mitochondrial Outer Membrane] => LPA(18:3(9Z,12Z,15Z)/0:0) [Endoplasmic Reticulum Membrane]
4. Docosanoyl-CoA + LPA(18:3(9Z,12Z,15Z)/0:0) => Coenzyme A + PA(18:3(9Z,12Z,15Z)/22:0); catalyst: 1-acyl-sn-glycerol-3-phosphate acyltransferase beta (Agpat2)
5. Water + PA(18:3(9Z,12Z,15Z)/22:0) => DG(18:3(9Z,12Z,15Z)/22:0/0:0) + Phosphate; catalyst: Phosphatidate phosphatase LPIN1 (Lpin1)
6. Clupanodonoyl-CoA + DG(18:3(9Z,12Z,15Z)/22:0/0:0) => Coenzyme A + TG(18:3(9Z,12Z,15Z)/22:0/22:5(7Z,10Z,13Z,16Z,19Z)); catalyst: Diacylglycerol O-acyltransferase 1 (Dgat1)

## Linked pathways
Glycolysis via Dihydroxyacetone phosphate

Pathway: De Novo Triacylglycerol Biosynthesis TG(18:3(9Z,12Z,15Z)/22:0/22:5(7Z,10Z,13Z,16Z,19Z)) (SMP0067223, PW068233)